L_lactis_3A (DriesClose/Validation-PaRMMoSaHN): fatty acid salvage
Organism: an organism or community that the file does not name
53 reactions and 4 genes.

1. Succinyl-CoA:acetyl-CoA C-acyltransferase (rxn00598_c0), EC 2.3.1.9, 2.3.1.16
   CoA + 3-Oxoadipyl-CoA → Acetyl-CoA + Succinyl-CoA  (cytosol)
   Genes: EABAIN_08110 or EABAIN_09725

2. acetyl-CoA:propanoyl-CoA 2-C-acetyltransferase (rxn00676_c0), EC 2.3.1.9, 2.3.1.16
   Acetyl-CoA + Propionyl-CoA ⇌ CoA + 2-Methylacetoacetyl-CoA  (cytosol)
   Genes: EABAIN_08110 or EABAIN_09725

3. butanoyl-CoA:acetyl-CoA C-butanoyltransferase (rxn00874_c0), EC 2.3.1.9, 2.3.1.16
   Acetyl-CoA + Butyryl-CoA ⇌ CoA + 3-Oxohexanoyl-CoA  (cytosol)
   Genes: EABAIN_08110 or EABAIN_09725

4. Octanoyl-CoA:acetyl-CoA C-acyltransferase (rxn02680_c0), EC 2.3.1.9, 2.3.1.16
   Acetyl-CoA + Octanoyl-CoA ⇌ CoA + 3-Oxodecanoyl-CoA  (cytosol)
   Genes: EABAIN_08110 or EABAIN_09725

5. myristoyl-CoA:acetylCoA C-myristoyltransferase (rxn02804_c0), EC 2.3.1.9, 2.3.1.16
   Acetyl-CoA + Myristoyl-CoA ⇌ CoA + 3-Oxopalmitoyl-CoA  (cytosol)
   Genes: EABAIN_08110 or EABAIN_09725

6. Decanoyl-CoA:acetyl-CoA C-acyltransferase (rxn03243_c0), EC 2.3.1.9, 2.3.1.16
   Acetyl-CoA + Decanoyl-CoA ⇌ CoA + 3-Oxododecanoyl-CoA  (cytosol)
   Genes: EABAIN_08110 or EABAIN_09725

7. Hexanoyl-CoA:acetyl-CoA C-acyltransferase (rxn03248_c0), EC 2.3.1.9, 2.3.1.16
   Acetyl-CoA + Hexanoyl-CoA ⇌ CoA + 3-Oxooctanoyl-CoA  (cytosol)
   Genes: EABAIN_08110 or EABAIN_09725

8. rxn03796 (rxn03796_c0), EC 2.3.1.9, 2.3.1.16
   CoA + Benzoyl acetyl-CoA ⇌ H+ + Acetyl-CoA + Benzoyl-CoA  (cytosol)
   Genes: EABAIN_08110 or EABAIN_09725

9. Acyl-CoA:acetyl-CoA C-acyltransferase (rxn05831_c0), EC 2.3.1.9, 2.3.1.16
   Acetyl-CoA + Acyl-CoA ⇌ CoA + 3-Oxoacyl-CoA  (cytosol)
   Genes: EABAIN_08110 or EABAIN_09725

10. Lauroyl-CoA:acetyl-CoA C-acyltransferase (rxn06510_c0), EC 2.3.1.9, 2.3.1.16
   Acetyl-CoA + Lauroyl-CoA ⇌ CoA + 3-Oxotetradecanoyl-CoA  (cytosol)
   Genes: EABAIN_08110 or EABAIN_09725

11. rxn07681 (rxn07681_c0), EC 2.3.1.9, 2.3.1.16
   Acetyl-CoA + OPC6-CoA ⇌ CoA + 3-Oxo-OPC8-CoA  (cytosol)
   Genes: EABAIN_08110 or EABAIN_09725

12. rxn07685 (rxn07685_c0), EC 2.3.1.9, 2.3.1.16
   Acetyl-CoA + OPC4-CoA ⇌ CoA + 3-Oxo-OPC6-CoA  (cytosol)
   Genes: EABAIN_08110 or EABAIN_09725

13. rxn07689 (rxn07689_c0), EC 2.3.1.9, 2.3.1.16
   Acetyl-CoA + (+)-7-Isojasmonic acid CoA ⇌ CoA + 3-Oxo-OPC4-CoA  (cytosol)
   Genes: EABAIN_08110 or EABAIN_09725

14. rxn07727 (rxn07727_c0), EC 2.3.1.9, 2.3.1.16
   Acetyl-CoA + (4Z,7Z,10Z,13Z,16Z,19Z)-Docosahexaenoyl-CoA ⇌ CoA + (6Z,9Z,12Z,15Z,18Z,21Z)-3-Oxotetracosahexa-6,9,12,15,18,21-enoyl-CoA  (cytosol)
   Genes: EABAIN_08110 or EABAIN_09725

15. rxn07743 (rxn07743_c0), EC 2.3.1.9, 2.3.1.16
   Acetyl-CoA + (4Z,7Z,10Z,13Z,16Z)-Docosapentaenoyl-CoA ⇌ CoA + (6Z,9Z,12Z,15Z,18Z)-3-Oxotetracosapenta-6,9,12,15,18-enoyl-CoA  (cytosol)
   Genes: EABAIN_08110 or EABAIN_09725

16. 7-methyl-3-oxo-6-octenoyl-CoA:acetyl-CoA C-acyltransferase (rxn07880_c0), EC 2.3.1.9, 2.3.1.16
   CoA + 7-Methyl-3-oxo-6-octenoyl-CoA ⇌ Acetyl-CoA + 5-Methylhex-4-enoyl-CoA  (cytosol)
   Genes: EABAIN_08110 or EABAIN_09725

17. 3-methylcrotonyl-CoA:acetyl-CoA C-acyltransferase (rxn07884_c0), EC 2.3.1.9, 2.3.1.16
   CoA + 5-Methyl-3-oxo-4-hexenoyl-CoA ⇌ H+ + Acetyl-CoA + Dimethylacryloyl-CoA  (cytosol)
   Genes: EABAIN_08110 or EABAIN_09725

18. Butanoate:CoA ligase (AMP-forming) (rxn00873_c0), EC 6.2.1.2, 6.2.1.3
   ATP + CoA + Butyrate → PPi + H+ + AMP + Butyryl-CoA  (cytosol)
   Genes: EABAIN_03965

19. Palmitate:CoA ligase (AMP-forming) (rxn00947_c0), EC 6.2.1.2, 6.2.1.3
   ATP + CoA + Palmitate → PPi + H+ + AMP + Palmitoyl-CoA  (cytosol)
   Genes: EABAIN_03965

20. acetyl-CoA C-acyltransferase, putative / 3-ketoacyl-CoA thiolase, putative (rxn03288_c0), EC 2.3.1.9, 2.3.1.16
   CoA + 3alpha,7alpha-Dihydroxy-5beta-24-oxocholestanoyl-CoA → Propionyl-CoA + Chenodeoxyglycocholoyl-CoA  (cytosol)
   Genes: EABAIN_08110 or EABAIN_09725

21. FACOAL140(ISO) (rxn05247_c0), EC 6.2.1.2, 6.2.1.3
   ATP + CoA + fa1 → PPi + AMP + fa1coa  (cytosol)
   Genes: EABAIN_03965

22. FACOAL150(anteiso) (rxn05248_c0), EC 6.2.1.2, 6.2.1.3
   ATP + CoA + fa4 → PPi + AMP + fa4coa  (cytosol)
   Genes: EABAIN_03965

23. FACOAL150(ISO) (rxn05249_c0), EC 6.2.1.2, 6.2.1.3
   ATP + CoA + fa3 → PPi + AMP + fa3coa  (cytosol)
   Genes: EABAIN_03965

24. FACOAL160(ISO) (rxn05250_c0), EC 6.2.1.2, 6.2.1.3
   ATP + CoA + fa6 → PPi + AMP + fa6coa  (cytosol)
   Genes: EABAIN_03965

25. FACOAL170(anteiso) (rxn05251_c0), EC 6.2.1.2, 6.2.1.3
   ATP + CoA + fa12 → PPi + AMP + fa12coa  (cytosol)
   Genes: EABAIN_03965

26. FACOAL170(ISO) (rxn05252_c0), EC 6.2.1.2, 6.2.1.3
   ATP + CoA + fa11 → PPi + AMP + fa11coa  (cytosol)
   Genes: EABAIN_03965

27. acyl-coenzyme A ligase (rxn05736_c0), EC 6.2.1.2, 6.2.1.3
   ATP + CoA + Myristic acid → PPi + H+ + AMP + Myristoyl-CoA  (cytosol)
   Genes: EABAIN_03965

28. fatty-acid-CoA ligase (decanoate transport via vectoral Co-A coupling) (rxn08448_c0), EC 6.2.1.2, 6.2.1.3
   ATP [cytosol] + CoA [cytosol] + H+ [extracellular space] + Decanoate [extracellular space] → PPi [cytosol] + 2 H+ [cytosol] + AMP [cytosol] + Decanoyl-CoA [cytosol]
   Genes: EABAIN_03965

29. fatty-acid-CoA ligase (dodecanoate transport via vectoral Co-A coupling) (rxn08449_c0), EC 6.2.1.2, 6.2.1.3
   ATP [cytosol] + CoA [cytosol] + H+ [extracellular space] + ddca [extracellular space] → PPi [cytosol] + 2 H+ [cytosol] + AMP [cytosol] + Lauroyl-CoA [cytosol]
   Genes: EABAIN_03965

30. fatty-acid-CoA ligase (tetradecanoate transport via vectoral Co-A coupling) (rxn08450_c0), EC 6.2.1.2, 6.2.1.3
   ATP [cytosol] + CoA [cytosol] + H+ [extracellular space] + Myristic acid [extracellular space] → PPi [cytosol] + 2 H+ [cytosol] + AMP [cytosol] + Myristoyl-CoA [cytosol]
   Genes: EABAIN_03965

31. fatty-acid-CoA ligase (tetradecenoate transport via vectoral Co-A coupling) (rxn08451_c0), EC 6.2.1.2, 6.2.1.3
   ATP [cytosol] + CoA [cytosol] + H+ [extracellular space] + tetradecenoate [extracellular space] → PPi [cytosol] + H+ [cytosol] + AMP [cytosol] + Tetradecenoyl-CoA [cytosol]
   Genes: EABAIN_03965

32. fatty-acid-CoA ligase (hexadecanoate transport via vectoral Co-A coupling) (rxn08452_c0), EC 6.2.1.2, 6.2.1.3
   ATP [cytosol] + CoA [cytosol] + H+ [extracellular space] + Palmitate [extracellular space] → PPi [cytosol] + 2 H+ [cytosol] + AMP [cytosol] + Palmitoyl-CoA [cytosol]
   Genes: EABAIN_03965

33. fatty-acid-CoA ligase (hexadecenoate transport via vectoral Co-A coupling) (rxn08453_c0), EC 6.2.1.2, 6.2.1.3
   ATP [cytosol] + CoA [cytosol] + H+ [extracellular space] + hexadecenoate [extracellular space] → PPi [cytosol] + H+ [cytosol] + AMP [cytosol] + Hexadecenoyl-CoA [cytosol]
   Genes: EABAIN_03965

34. fatty-acid-CoA ligase (octadecanoate transport via vectoral Co-A coupling) (rxn08454_c0), EC 6.2.1.2, 6.2.1.3
   ATP [cytosol] + CoA [cytosol] + H+ [extracellular space] + ocdca [extracellular space] → PPi [cytosol] + 2 H+ [cytosol] + AMP [cytosol] + strcoa [cytosol]
   Genes: EABAIN_03965

35. fatty-acid-CoA ligase (octadecenoate transport via vectoral Co-A coupling) (rxn08455_c0), EC 6.2.1.2, 6.2.1.3
   ATP [cytosol] + CoA [cytosol] + H+ [extracellular space] + octadecenoate [extracellular space] → PPi [cytosol] + H+ [cytosol] + AMP [cytosol] + Octadecenoyl-CoA [cytosol]
   Genes: EABAIN_03965

36. fatty-acid-CoA ligase (hexanoate transport via vectoral Co-A coupling) (rxn08456_c0), EC 6.2.1.2, 6.2.1.3
   ATP [cytosol] + CoA [cytosol] + H+ [extracellular space] + Hexanoate [extracellular space] → PPi [cytosol] + 2 H+ [cytosol] + AMP [cytosol] + Hexanoyl-CoA [cytosol]
   Genes: EABAIN_03965

37. fatty-acid-CoA ligase (octanoate transport via vectoral Co-A coupling) (rxn08457_c0), EC 6.2.1.2, 6.2.1.3
   ATP [cytosol] + CoA [cytosol] + H+ [extracellular space] + octanoate [extracellular space] → PPi [cytosol] + 2 H+ [cytosol] + AMP [cytosol] + Octanoyl-CoA [cytosol]
   Genes: EABAIN_03965

38. 3-ketoacyl-CoA thiolase (rxn08767_c0), EC 2.3.1.9, 2.3.1.16
   CoA + 3-Oxostearoyl-CoA → H+ + Acetyl-CoA + Palmitoyl-CoA  (cytosol)
   Genes: EABAIN_08110 or EABAIN_09725

39. octanoyl-CoA ligase (rxn09444_c0), EC 6.2.1.2, 6.2.1.3
   ATP + CoA + octanoate → PPi + H+ + AMP + Octanoyl-CoA  (cytosol)
   Genes: EABAIN_03965

40. fatty-acid--CoA ligase (octadecynoate) (rxn09447_c0), EC 6.2.1.2, 6.2.1.3
   ATP + CoA + octadecynoate → PPi + AMP + Octadecynoyl-CoA  (cytosol)
   Genes: EABAIN_03965

41. acyl-coenzyme A ligase (rxn09449_c0), EC 6.2.1.2, 6.2.1.3
   ATP + CoA + ocdca → PPi + H+ + AMP + strcoa  (cytosol)
   Genes: EABAIN_03965

42. acyl-coenzyme A ligase (rxn09452_c0), EC 6.2.1.2, 6.2.1.3
   ATP + CoA + ddca → PPi + H+ + AMP + Lauroyl-CoA  (cytosol)
   Genes: EABAIN_03965

43. fatty-acid--CoA ligase (decanoate), peroxisomal (rxn09453_c0), EC 6.2.1.2, 6.2.1.3
   ATP + CoA + Decanoate → PPi + H+ + AMP + Decanoyl-CoA  (cytosol)
   Genes: EABAIN_03965

44. fatty-acid--CoA ligase (Iso-C16:1) (rxn10019_c0), EC 6.2.1.2, 6.2.1.3
   ATP + CoA + Fatty acid (Iso-C16:1) ⇌ PPi + H+ + AMP + Iso-C16:1 CoA  (cytosol)
   Genes: EABAIN_03965

45. fatty-acid--CoA ligase (anteiso-C17:1) (rxn10020_c0), EC 6.2.1.2, 6.2.1.3
   ATP + CoA + Fatty acid (Anteiso-C17:1) ⇌ PPi + H+ + AMP + Anteiso-C17:1 CoA  (cytosol)
   Genes: EABAIN_03965

46. fatty-acid--CoA ligase (Iso-C17:1) (rxn10021_c0), EC 6.2.1.2, 6.2.1.3
   ATP + CoA + Fatty acid (Iso-C17:1) ⇌ PPi + H+ + AMP + Iso-C17:1 CoA  (cytosol)
   Genes: EABAIN_03965

47. fatty-acid--CoA ligase (Iso-C14:0) (rxn10404_c0), EC 6.2.1.2, 6.2.1.3
   ATP + CoA + fa1 → PPi + AMP + Iso-C14:0 CoA  (cytosol)
   Genes: EABAIN_03965

48. fatty-acid--CoA ligase (anteiso-C15:0) (rxn10405_c0), EC 6.2.1.2, 6.2.1.3
   ATP + CoA + fa4 → PPi + AMP + Anteiso-C15:0 CoA  (cytosol)
   Genes: EABAIN_03965

49. fatty-acid--CoA ligase (Iso-C15:0) (rxn10406_c0), EC 6.2.1.2, 6.2.1.3
   ATP + CoA + fa3 → PPi + AMP + Iso-C15:0 CoA  (cytosol)
   Genes: EABAIN_03965

50. fatty-acid--CoA ligase (Iso-C16:0) (rxn10407_c0), EC 6.2.1.2, 6.2.1.3
   ATP + CoA + fa6 → PPi + AMP + Iso-C16:0 CoA  (cytosol)
   Genes: EABAIN_03965

51. fatty-acid--CoA ligase (Iso-C17:0) (rxn10409_c0), EC 6.2.1.2, 6.2.1.3
   ATP + CoA + fa11 → PPi + AMP + Iso-C17:0 CoA  (cytosol)
   Genes: EABAIN_03965

52. acyl coa transferase (c18:1(c9)) (rxn12282_c0), EC 6.2.1.2, 6.2.1.3
   ATP + CoA + Oleate → PPi + H+ + AMP + cis-octadec-9-enoyl-coa  (cytosol)
   Genes: EABAIN_03965

53. 3-Hydroxy-2-methylpropanoate:NAD+ oxidoreductase (rxn15510_c0), EC 1.1.1.31
   NAD + (2R)-3-hydroxy-2-methylpropanoate ⇌ H+ + NADH + (2S)-2-methyl-3-oxopropanoate  (cytosol)
   Genes: EABAIN_12165

Genes: EABAIN_08110, EABAIN_09725, EABAIN_03965, EABAIN_12165